MAGs_co_8030 (ParkinsonLab/ChickenGIT_modeling): S-adenosyl-L-methionine salvage I
Organism: an organism or community that the file does not name
4 reactions and 1 gene.

1. 5-Methyltetrahydropteroyltri-L-glutamate:L-homocysteine S-methyltransferase (rxn03052_c0), EC 2.1.1.14
   Homocysteine + 5-Methyltetrahydropteroyltri-L-glutamate => L-Methionine + Tetrahydropteroyltri-L-glutamate  (cytosol)

2. ATP:L-methionine S-adenosyltransferase (rxn00126_c0), EC 2.5.1.6, 2.4.2.13
   H2O + ATP + L-Methionine => H+ + Phosphate + PPi + S-Adenosyl-L-methionine  (cytosol)
   Genes: MAGs_co_8030_fna3_51207_50026

3. 5-methyltetrahydropteroyltri-L-glutamate:L-selenohomocysteine Se-methyltransferase (rxn16206_c0), EC 2.1.1.14
   5-Methyltetrahydropteroyltri-L-glutamate + Selenohomocysteine <=> Tetrahydropteroyltri-L-glutamate + Selenomethionine  (cytosol)

4. ATP:L-selenomethione S-adenosyltransferase (rxn03264_c0), EC 2.5.1.6, 2.4.2.13
   H2O + ATP + Selenomethionine => H+ + Phosphate + PPi + Se-Adenosylselenomethionine  (cytosol)
   Genes: MAGs_co_8030_fna3_51207_50026